AGORA2 Acinetobacter baumannii OIFC065: Unassigned
Organism: Acinetobacter baumannii OIFC065
5 reactions and 4 genes.

- ATP + H+ + Propionate -> Propinol adenylate + Diphosphate in the cytosol. Propanoate:CoA ligase (AMP-forming) irreversible, encoded by ACIN5065_RS08550.
- Propinol adenylate + CoA <-> AMP + H+ + Propanoyl-CoA in the cytosol. Propinol Adenylate:Coa Ligase (AMP-Forming) Ec:6.2.1.17 Ec:6.2.1.1, encoded by ACIN5065_RS08550.
- ATP + D-glycerate -> 3-Phospho-D-glycerate + ADP + H+ in the cytosol. ATP:(R)-Glycerate 3-Phosphotransferase Ec:2.7.1.31, encoded by ACIN5065_RS06970.
- Isocitrate + NADP+ <-> oxalatosuccinate(3-) + H+ + NADPH in the cytosol. Isocitrate:NADP+ Oxidoreductase (Decarboxylating) Ec:1.1.1.42, encoded by ACIN5065_RS06330 or ACIN5065_RS14425.
- oxalatosuccinate(3-) + H+ -> 2-Oxoglutarate + CO2 in the cytosol. Oxalosuccinate:NADP+ Oxidoreductase (Decarboxylating) Ec:1.1.1.42, encoded by ACIN5065_RS06330 or ACIN5065_RS14425.

Genes: ACIN5065_RS06330, ACIN5065_RS14425, ACIN5065_RS08550, ACIN5065_RS06970